MetaCyc:neoxanthin biosynthesis in an organism or community that the file does not name
Subsystem of Model Exported from COBRA Toolbox (emilpaulitz/PCM), a genome-scale metabolic model of an organism or community that the file does not name. It holds 6 reactions and 2 genes.

1. violaxanthin-neoxanthin isomerase (epoxide-opening) (R06948), EC 5.3.99.9
   Violaxanthin + 0.447799 prot_standard => neoxanthin  (chloroplast)
   Rhea 10128, 10129; KEGG R06948; MetaNetX MNXR145778

2. violaxanthin-neoxanthin isomerase (epoxide-opening) (reversible) (R06948_REV), EC 5.3.99.9
   neoxanthin + 0.447799 prot_standard => Violaxanthin  (chloroplast)
   Rhea 10128, 10129; KEGG R06948; MetaNetX MNXR145778

3. rxn04758 (R06949_EXP_1), EC 1.14.15.24
   neoxanthin + 8.47593 prot_G00957 => 9'-cis-Neoxanthin  (chloroplast)
   Genes: ATTsu_0_4G32830
   KEGG R06949; MetaNetX MNXR110672

4. R06949 (reversible) (R06949_REV_EXP_1), EC 1.14.15.24
   9'-cis-Neoxanthin + 8.47593 prot_G00957 => neoxanthin  (chloroplast)
   Genes: ATTsu_0_4G32830
   KEGG R06949; MetaNetX MNXR110672

5. rxn04758 (R06949_EXP_2), EC 1.14.15.24
   neoxanthin + 0.413343 prot_G01292 => 9'-cis-Neoxanthin  (chloroplast)
   Genes: ATTsu_0_5G51550
   KEGG R06949; MetaNetX MNXR110672

6. R06949 (reversible) (R06949_REV_EXP_2), EC 1.14.15.24
   9'-cis-Neoxanthin + 0.413343 prot_G01292 => neoxanthin  (chloroplast)
   Genes: ATTsu_0_5G51550
   KEGG R06949; MetaNetX MNXR110672